D-glucarate degradation I in an organism or community that the file does not name
Subsystem of output_orthofinder_from_ec042 (PaulineGHG/aucomana), a genome-scale metabolic model of an organism or community that the file does not name. It holds 3 reactions and 4 genes.

1. glucarate dehydratase
   D-glucarate → H2O + 5-dehydro-4-deoxy-D-glucarate  (cytosol)
   Genes: (SF2800) or (SF2801)

2. 2-hydroxy-3-oxopropionate reductase
   tartronate semialdehyde + NAD(P)H + H+ → D-glycerate + NAD(P)+  (cytosol)
   Genes: SF3162

3. glycerate kinase 1
   D-glycerate + ATP → H+ + 2-phospho-D-glycerate + ADP  (cytosol)
   Genes: SF3161

Genes: SF3161, SF2800, SF2801, SF3162